A KEGG organism pathway
Organism: Rhizobium sullae (Prokaryotes > Bacteria > Alphaproteobacteria > Rhizobium)
Derived from the reference map by orthology, which does not show that the pathway is active here.

Reaction sequence 1
Step 1: Benzoate => (1R,6S)-1,6-Dihydroxycyclohexa-2,4-diene-1-carboxylate. Benzoate + NADH + H+ + Oxygen <=> (1R,6S)-1,6-Dihydroxycyclohexa-2,4-diene-1-carboxylate + NAD+ (R05621, EC 1.14.12.10). Catalysed by benzoate/toluate 1,2-dioxygenase subunit alpha: N2599_31275; benzoate/toluate 1,2-dioxygenase subunit beta: benB (N2599_31270); benzoate/toluate 1,2-dioxygenase reductase component: benC (N2599_31265).
Step 2: (1R,6S)-1,6-Dihydroxycyclohexa-2,4-diene-1-carboxylate => Catechol. (1R,6S)-1,6-Dihydroxycyclohexa-2,4-diene-1-carboxylate + NAD+ <=> Catechol + NADH + CO2 + H+ (R00813, EC 1.3.1.25). Catalysed by dihydroxycyclohexadiene carboxylate dehydrogenase: benD (N2599_31260).
Step 3: New starting compound: Toluate => cis-1,2-Dihydroxy-4-methylcyclohexa-3,5-diene-1-carboxylate. Toluate + Oxygen + NADH + H+ <=> cis-1,2-Dihydroxy-4-methylcyclohexa-3,5-diene-1-carboxylate + NAD+ (R05290, EC 1.14.12.-). Catalysed by benzoate/toluate 1,2-dioxygenase subunit alpha: N2599_31275; benzoate/toluate 1,2-dioxygenase subunit beta: benB; benzoate/toluate 1,2-dioxygenase reductase component: benC.
Step 4: cis-1,2-Dihydroxy-4-methylcyclohexa-3,5-diene-1-carboxylate => 4-Methylcatechol. cis-1,2-Dihydroxy-4-methylcyclohexa-3,5-diene-1-carboxylate + NAD+ <=> 4-Methylcatechol + CO2 + NADH + H+ (R05292, EC 1.3.1.67). Catalysed by dihydroxycyclohexadiene carboxylate dehydrogenase: benD.
Step 5: New starting compound: o-Toluate => 1,2-Dihydroxy-6-methylcyclohexa-3,5-dienecarboxylate. o-Toluate + Oxygen + NADH + H+ <=> 1,2-Dihydroxy-6-methylcyclohexa-3,5-dienecarboxylate + NAD+ (R05428, EC 1.14.12.-). Catalysed by benzoate/toluate 1,2-dioxygenase subunit alpha: N2599_31275; benzoate/toluate 1,2-dioxygenase subunit beta: benB; benzoate/toluate 1,2-dioxygenase reductase component: benC.
Step 6: 1,2-Dihydroxy-6-methylcyclohexa-3,5-dienecarboxylate => 2,3-Dihydroxytoluene. 1,2-Dihydroxy-6-methylcyclohexa-3,5-dienecarboxylate + NAD+ <=> 2,3-Dihydroxytoluene + NADH + CO2 + H+ (R05314, EC 1.3.1.68). Catalysed by dihydroxycyclohexadiene carboxylate dehydrogenase: benD.
Step 7: New starting compound: m-Methylbenzoate => 1,6-Dihydroxy-5-methylcyclohexa-2,4-dienecarboxylate. m-Methylbenzoate + NADH + Oxygen + H+ <=> 1,6-Dihydroxy-5-methylcyclohexa-2,4-dienecarboxylate + NAD+ (R05665, EC 1.14.12.-). Catalysed by benzoate/toluate 1,2-dioxygenase subunit alpha: N2599_31275; benzoate/toluate 1,2-dioxygenase subunit beta: benB; benzoate/toluate 1,2-dioxygenase reductase component: benC.
Step 8: 1,6-Dihydroxy-5-methylcyclohexa-2,4-dienecarboxylate => 2,3-Dihydroxytoluene. 1,6-Dihydroxy-5-methylcyclohexa-2,4-dienecarboxylate + NAD+ <=> 2,3-Dihydroxytoluene + CO2 + NADH + H+ (R05309, EC 1.3.1.-). Catalysed by dihydroxycyclohexadiene carboxylate dehydrogenase: benD.

Reaction sequence 2
Step 1: Catechol => cis,cis-Muconate. Catechol + Oxygen <=> cis,cis-Muconate (R00817, EC 1.13.11.1). Catalysed by catechol 1,2-dioxygenase: catA (N2599_31280).
Step 2: cis,cis-Muconate <=> (S)-5-Oxo-2,5-dihydrofuran-2-acetate (R06989, EC 5.5.1.1). Catalysed by muconate cycloisomerase: N2599_31290.
Step 3: (S)-5-Oxo-2,5-dihydrofuran-2-acetate <=> 2-Oxo-2,3-dihydrofuran-5-acetate (R06990, EC 5.3.3.4). Catalysed by muconolactone D-isomerase: catC (N2599_31285).
Step 4: 2-Oxo-2,3-dihydrofuran-5-acetate => 3-Oxoadipate. 2-Oxo-2,3-dihydrofuran-5-acetate + H2O <=> 3-Oxoadipate (R02991, EC 3.1.1.24). Catalysed by 3-oxoadipate enol-lactonase: pcaD (N2599_23235), pcaD (N2599_31250).

Further reactions
* Catechol => 2-Hydroxymuconate semialdehyde. Catechol + Oxygen <=> 2-Hydroxymuconate semialdehyde (R00816, EC 1.13.11.2). Catalysed by catechol 2,3-dioxygenase: N2599_03510.
* 2-Hydroxymuconate <=> gamma-Oxalocrotonate (R03966, EC 5.3.2.6). Catalysed by 4-oxalocrotonate tautomerase: N2599_21055, N2599_31970.
* 4-Methylcatechol => 2-Hydroxy-5-methyl-cis,cis-muconic semialdehyde. 4-Methylcatechol + Oxygen <=> 2-Hydroxy-5-methyl-cis,cis-muconic semialdehyde (R05295, EC 1.13.11.2). Catalysed by catechol 2,3-dioxygenase: N2599_03510.
* 2-Hydroxy-5-methyl-cis,cis-muconate <=> 2-Oxo-5-methyl-cis-muconate (R05389, EC 5.3.2.6). Catalysed by 4-oxalocrotonate tautomerase: N2599_21055, N2599_31970.
* trans-Cinnamate => cis-3-(3-Carboxyethenyl)-3,5-cyclohexadiene-1,2-diol. trans-Cinnamate + Oxygen + NADH + H+ <=> cis-3-(3-Carboxyethenyl)-3,5-cyclohexadiene-1,2-diol + NAD+ (R06783, EC 1.14.12.19). Catalysed by 3-phenylpropionate/trans-cinnamate dioxygenase ferredoxin reductase component: N2599_04145, N2599_26890, N2599_35555, N2599_35575; 3-phenylpropionate/trans-cinnamate dioxygenase ferredoxin component: N2599_26895.
* 4-Methylbenzyl alcohol => p-Tolualdehyde. 4-Methylbenzyl alcohol + NAD+ <=> p-Tolualdehyde + NADH + H+ (R05282, EC 1.1.1.90). Catalysed by aryl-alcohol dehydrogenase: N2599_35980.
* 2-Methylbenzyl alcohol => 2-Methylbenzaldehyde. 2-Methylbenzyl alcohol + NAD+ <=> 2-Methylbenzaldehyde + NADH + H+ (R05348, EC 1.1.1.90). Catalysed by aryl-alcohol dehydrogenase: N2599_35980.
* 3-Methylbenzyl alcohol => 3-Methylbenzaldehyde. 3-Methylbenzyl alcohol + NAD+ <=> 3-Methylbenzaldehyde + NADH + H+ (R05347, EC 1.1.1.90). Catalysed by aryl-alcohol dehydrogenase: N2599_35980.
* Benzyl alcohol => Benzaldehyde. Benzyl alcohol + NAD+ <=> Benzaldehyde + NADH + H+ (R01763, EC 1.1.1.90). Catalysed by aryl-alcohol dehydrogenase: N2599_35980.
* 4-Methylcatechol => 3-Methyl-cis,cis-hexadienedioate. 4-Methylcatechol + Oxygen <=> 3-Methyl-cis,cis-hexadienedioate (R05299, EC 1.13.11.1). Catalysed by catechol 1,2-dioxygenase: catA.
* 3-Methyl-cis,cis-hexadienedioate <=> 3-Methylmuconolactone (R09229, EC 5.5.1.1). Catalysed by muconate cycloisomerase: N2599_31290.
* Toluate => cis-1,2-Dihydroxy-4-methylcyclohexa-3,5-diene-1-carboxylate. Toluate + Oxygen + NADPH + H+ <=> cis-1,2-Dihydroxy-4-methylcyclohexa-3,5-diene-1-carboxylate + NADP+ (R05291, EC 1.14.12.-). Catalysed by benzoate/toluate 1,2-dioxygenase subunit alpha: N2599_31275; benzoate/toluate 1,2-dioxygenase subunit beta: benB; benzoate/toluate 1,2-dioxygenase reductase component: benC.
* cis-1,2-Dihydroxy-4-methylcyclohexa-3,5-diene-1-carboxylate => 4-Methylcatechol. cis-1,2-Dihydroxy-4-methylcyclohexa-3,5-diene-1-carboxylate + NADP+ <=> 4-Methylcatechol + CO2 + NADPH + H+ (R05293, EC 1.3.1.67). Catalysed by dihydroxycyclohexadiene carboxylate dehydrogenase: benD.
* 3,4-Dihydroxybenzoate => 3-Carboxy-cis,cis-muconate. 3,4-Dihydroxybenzoate + Oxygen <=> 3-Carboxy-cis,cis-muconate (R01631, EC 1.13.11.3). Catalysed by protocatechuate 3,4-dioxygenase, alpha subunit: pcaG (N2599_23220); protocatechuate 3,4-dioxygenase, beta subunit: pcaH (N2599_23225).
* 3-Carboxy-cis,cis-muconate => 2-Carboxy-2,5-dihydro-5-oxofuran-2-acetate. 2-Carboxy-2,5-dihydro-5-oxofuran-2-acetate <=> 3-Carboxy-cis,cis-muconate (R03307, EC 5.5.1.2). Catalysed by 3-carboxy-cis,cis-muconate cycloisomerase: N2599_23210.
* 2-Carboxy-2,5-dihydro-5-oxofuran-2-acetate => 2-Oxo-2,3-dihydrofuran-5-acetate. 2-Carboxy-2,5-dihydro-5-oxofuran-2-acetate <=> 2-Oxo-2,3-dihydrofuran-5-acetate + CO2 (R03470, EC 4.1.1.44). Catalysed by 4-carboxymuconolactone decarboxylase: pcaC (N2599_23230).
* 4-Hydroxybenzoate => 3,4-Dihydroxybenzoate. 4-Hydroxybenzoate + Oxygen + NADPH + H+ <=> 3,4-Dihydroxybenzoate + NADP+ + H2O (R01298, EC 1.14.13.2). Catalysed by p-hydroxybenzoate 3-monooxygenase: pobA (N2599_23510).
* Benzoate => (1R,6S)-1,6-Dihydroxycyclohexa-2,4-diene-1-carboxylate. Benzoate + NADPH + H+ + Oxygen <=> (1R,6S)-1,6-Dihydroxycyclohexa-2,4-diene-1-carboxylate + NADP+ (R05622, EC 1.14.12.10). Catalysed by benzoate/toluate 1,2-dioxygenase subunit alpha: N2599_31275; benzoate/toluate 1,2-dioxygenase subunit beta: benB; benzoate/toluate 1,2-dioxygenase reductase component: benC.
* 2,3-Dihydroxytoluene => 2-Hydroxy-6-keto-2,4-heptadienoate. 2,3-Dihydroxytoluene + Oxygen <=> 2-Hydroxy-6-keto-2,4-heptadienoate (R04089, EC 1.13.11.2). Catalysed by catechol 2,3-dioxygenase: N2599_03510.
* Phenol => 4-Hydroxybenzoate. 4-Hydroxybenzoate <=> Phenol + CO2 (R01238, EC 4.1.1.61). Catalysed by flavin prenyltransferase: N2599_26435.
* epsilon-Caprolactone => 6-Hydroxyhexanoic acid. epsilon-Caprolactone + H2O <=> 6-Hydroxyhexanoic acid (R03751, EC 3.1.1.17). Catalysed by gluconolactonase: N2599_15540.
* 3-Vinylcatechol => 2-Hydroxy-6-oxoocta-2,4,7-trienoate. 3-Vinylcatechol + Oxygen <=> 2-Hydroxy-6-oxoocta-2,4,7-trienoate (R05404, EC 1.13.11.2). Catalysed by catechol 2,3-dioxygenase: N2599_03510.
* 2-Chloromaleylacetate => 2-Maleylacetate. 2-Chloromaleylacetate + NADH <=> 2-Maleylacetate + NAD+ + Cl- (R05355, EC 1.3.1.32). Catalysed by maleylacetate reductase: N2599_35820.
* Phenylpropanoate => cis-3-(Carboxy-ethyl)-3,5-cyclo-hexadiene-1,2-diol. Phenylpropanoate + Oxygen + NADH + H+ <=> cis-3-(Carboxy-ethyl)-3,5-cyclo-hexadiene-1,2-diol + NAD+ (R06782, EC 1.14.12.19). Catalysed by 3-phenylpropionate/trans-cinnamate dioxygenase ferredoxin reductase component: N2599_04145, N2599_26890, N2599_35555, N2599_35575; 3-phenylpropionate/trans-cinnamate dioxygenase ferredoxin component: N2599_26895.
* 1-Hydroxymethylnaphthalene => 1-Naphthaldehyde. 1-Hydroxymethylnaphthalene + NAD+ <=> 1-Naphthaldehyde + NADH + H+ (R06917, EC 1.1.1.1). Catalysed by alcohol dehydrogenase: N2599_03315; S-(hydroxymethyl)glutathione dehydrogenase / alcohol dehydrogenase: N2599_08070, N2599_31065; alcohol dehydrogenase, propanol-preferring: N2599_03315, adhP (N2599_25940), N2599_26145.
* (2-Naphthyl)methanol => 2-Naphthaldehyde. (2-Naphthyl)methanol + NAD+ <=> 2-Naphthaldehyde + NADH + H+ (R06927, EC 1.1.1.1). Catalysed by alcohol dehydrogenase: N2599_03315; S-(hydroxymethyl)glutathione dehydrogenase / alcohol dehydrogenase: N2599_08070, N2599_31065; alcohol dehydrogenase, propanol-preferring: N2599_03315, adhP, N2599_26145.
* 2-Bromomaleylacetate => 2-Maleylacetate. 2-Bromomaleylacetate + NADH + H+ <=> 2-Maleylacetate + NAD+ + Bromide (R07781, EC 1.3.1.32). Catalysed by maleylacetate reductase: N2599_35820.
* 2-Fluorobenzoate => 6-Fluorocyclohexadiene-cis,cis-1,2-diol-1-carboxylate. 2-Fluorobenzoate + NADH + H+ + Oxygen <=> 6-Fluorocyclohexadiene-cis,cis-1,2-diol-1-carboxylate + NAD+ (R08101, EC 1.14.12.10). Catalysed by benzoate/toluate 1,2-dioxygenase subunit alpha: N2599_31275; benzoate/toluate 1,2-dioxygenase subunit beta: benB; benzoate/toluate 1,2-dioxygenase reductase component: benC.
* 3-Fluorobenzoate => 5-Fluorocyclohexadiene-cis,cis-1,2-diol-1-carboxylate. 3-Fluorobenzoate + NADH + H+ + Oxygen <=> 5-Fluorocyclohexadiene-cis,cis-1,2-diol-1-carboxylate + NAD+ (R08109, EC 1.14.12.10). Catalysed by benzoate/toluate 1,2-dioxygenase subunit alpha: N2599_31275; benzoate/toluate 1,2-dioxygenase subunit beta: benB; benzoate/toluate 1,2-dioxygenase reductase component: benC.
* 5-Fluorocyclohexadiene-cis,cis-1,2-diol-1-carboxylate => 4-Fluorocatechol. 5-Fluorocyclohexadiene-cis,cis-1,2-diol-1-carboxylate + NAD+ <=> 4-Fluorocatechol + NADH + CO2 + H+ (R08112, EC 1.3.1.25). Catalysed by dihydroxycyclohexadiene carboxylate dehydrogenase: benD.
* 4-Fluorobenzoate => 4-Fluorocyclohexadiene-cis,cis-1,2-diol-1-carboxylate. 4-Fluorobenzoate + NADH + H+ + Oxygen <=> 4-Fluorocyclohexadiene-cis,cis-1,2-diol-1-carboxylate + NAD+ (R08110, EC 1.14.12.10). Catalysed by benzoate/toluate 1,2-dioxygenase subunit alpha: N2599_31275; benzoate/toluate 1,2-dioxygenase subunit beta: benB; benzoate/toluate 1,2-dioxygenase reductase component: benC.
* 4-Fluorocyclohexadiene-cis,cis-1,2-diol-1-carboxylate => 4-Fluorocatechol. 4-Fluorocyclohexadiene-cis,cis-1,2-diol-1-carboxylate + NAD+ <=> 4-Fluorocatechol + NADH + CO2 + H+ (R08113, EC 1.3.1.25). Catalysed by dihydroxycyclohexadiene carboxylate dehydrogenase: benD.

This pathway is Degradation of aromatic compounds - Rhizobium sullae.
KEGG pathway rsul01220
Class: Pathway map

Microorganisms are known to be capable of degrading diverse chemical substances including man-made chemicals in the environment that are mostly aromatic compounds. This diagram illustrates combination patterns of reaction modules for biodegradation of aromatic compounds, consisting of three main types of ring dihydroxylation modules, followed by meta- or ortho-cleavage modules, together with an optional preprocessing module for converting methyl group to carboxyl group on the aromatic ring.

Modules complete in this genome
* Benzoate degradation, benzoate => catechol / methylbenzoate => methylcatechol (M00551)
* Catechol ortho-cleavage, catechol => 3-oxoadipate (M00568)
